reference_database_600 (csiro/PLUM): Glycerophospholipid metabolism
Organism: Pseudomonas aeruginosa PAO1
11 reactions.
The model file names no subsystems; reactions are grouped by the subsystem or pathway that their identifiers have in BiGG, VMH, KEGG or MetaCyc, so a group may be only a fragment of its pathway.

1. Glycerophosphocholine Phosphodiesterase
   Sn-Glycero-3-phosphocholine + H2O → Glycerol 2-phosphate + Choline + H+  (cytosol)

2. Lysophospholipase L1 (2-acylglycerophosphotidate, n-C14:1) (periplasm), EC 3.1.1.5
   1-tetradec-7-enoyl-sn-glycerol 3-phosphate + H2O → Glycerol 3-phosphate + Tetradecenoate (n-C14:1) + H+  (compartment p)

3. 1-acylglycerophosphoethanolamine O-acyltransferase (18:1(11Z)/18:3(5Z,12Z,15Z))
   1-Acyl-sn-glycero-3-phosphoethanolamine (18:1(11Z)) + Pinolenyl-coa → Phosphatidylethanolamine (18:1(11Z)/18:3(5Z,9Z,12Z)) + CoA  (cytosol)

4. Sphingomyelin Synthase, Formation of Sm (D18:1/20:1)
   Ceramide (homo sapiens) + Phosphatidylcholine (homo sapiens) → Diacylglycerol (homo sapiens) + Sm (D18:1/20:1), Sphingomyelin  (cytosol)

5. Formation of 1-Palmitoylglycerophosphoinositol by Phospholipase A2
   H2O + Phosphatidylinositol (homo sapiens) → R total 2 position + 1-Palmitoylglycerophosphoinositol + H+  (cytosol)

6. Glycerol 3 phosphate dehydrogenase  NAD, EC 1.1.1.8, 1.1.1.94
   Dihydroxyacetone phosphate + H+ + NADH → sn-Glycerol 3-phosphate + NAD+  (cytosol)

7. CDP-diacylglycerol synthetase (18:1(9Z)/16:0), chloroplast
   CTP C9H12N3O14P3 + 1-(9Z)-octadecenoyl,2-hexadecanoyl-sn-glycerol 3-phosphate + 2 H+ → CDP-1-(11Z)-octadecenoyl,2-hexadecanoyl-sn-glycerol + Diphosphate  (chloroplast)

8. Phosphatidylserine decarboxylase (n-C16:0), EC 4.1.1.65
   Phosphatidylserine (dihexadecanoyl, n-C16:0) + H+ → Phosphatidylethanolamine (dihexadecanoyl, n-C16:0) + CO2  (cytosol)

9. Lysophospholipase L2 (2-acylglycerophosphotidate, n-C14:0), EC 3.1.1.5
   2-tetradecanoyl-sn-glycerol 3-phosphate + H2O → sn-Glycerol 3-phosphate + 2 H+ + Tetradecanoate (n-C14:0)  (cytosol)

10. Sphingomyelin Synthase, Formation of Sm (D18:0/24:0)
   Ceramide (homo sapiens) + Phosphatidylcholine (homo sapiens) → Sm (D18:0/25:0), Sphingomyelin + Diacylglycerol (homo sapiens)  (cytosol)

11. Choline phosphatase
   Phosphatidylcholine (homo sapiens) + H2O → Choline C5H14NO + Phosphatidic acid (homo sapiens) + H+  (mitochondrion)